Organism: Escherichia coli str. K-12 substr. MG1655
Category: Metabolite Pathway / Metabolic
Propagated by homology from SMP0002101

## Summary
Lipopolysaccharide (LPS) is a major component of outer membrane which is consisted of lipid A-core (oligosaccharide) on both inner and outer region and O-antigen (known as distal repeating unit with four sugars: N-acetylglucosamine, glucose, rhamnose and galactose). O-antigen is part of three domains of LPS, which is attached to lipid A-core; however, O-antigen and lipid A-core are synthesized separately. In this pathway, synthesis of three of O-antigen sugars is demonstrated. UDP-α-D-galactose is converted to UDP-D-Galacto-1,4-furanose by facilitation of UDP-galactopyranose mutase. dTTP glucose-1-phosphate is derivatized to dTDP-rhamnose. Fructose-6-phosphate gains an amino group, incorporates an acetate moiety and then acquires a nucleoside diphosphate resulting in UDP-N-acetyl-D-glucosamine.

## References
PMID 8576037, PMID 11448178, PMID 11573090, PMID 7517391, PMID 9097040, PMID 9278503, PMID 7559340, PMID 7517390, PMID 6395859, PMID 18334534, PMID 7686882, PMID 8244950, PMID 16738553, PMID 8407787, PMID 8083170

Pathway: O-Antigen Building Blocks Biosynthesis (SMP0497778)